AGORA2 Alcaligenes faecalis subsp faecalis NCIB 8687: Fatty acid oxidation
Organism: Alcaligenes faecalis subsp faecalis NCIB 8687
13 reactions and 11 genes.

- Acetyl-CoA + Butanoyl-CoA ⇌ 3-Oxohexanoyl-CoA + CoA in the cytosol. acetyl-CoA C-acyltransferase (butanoyl-CoA) (r) (EC 2.3.1.16), encoded by ((g.24921.CDS.540 or g.24921.CDS.2766 or g.24921.CDS.3302 or g.24921.CDS.2326 or g.24921.CDS.355)) or ((g.24921.CDS.2326 or g.24921.CDS.3302 or g.24921.CDS.1825 or g.24921.CDS.2766 or g.24921.CDS.540)).
- Acetyl-CoA + Hexanoyl-CoA (n-C6:0CoA) ⇌ 3-Oxooctanoyl-CoA + CoA in the cytosol. acetyl-CoA C-acyltransferase (hexanoyl-CoA) (r) (EC 2.3.1.16), encoded by g.24921.CDS.2326 or g.24921.CDS.355 or g.24921.CDS.3302 or g.24921.CDS.2766 or g.24921.CDS.540.
- Acetyl-CoA + Octanoyl-CoA (n-C8:0CoA) ⇌ 3-Oxodecanoyl-CoA + CoA in the cytosol. acetyl-CoA C-acyltransferase (octanoyl-CoA) (r) (EC 2.3.1.16), encoded by g.24921.CDS.2326 or g.24921.CDS.3302 or g.24921.CDS.355 or g.24921.CDS.2766 or g.24921.CDS.540.
- Acetyl-CoA + Decanoyl-CoA (n-C10:0CoA) ⇌ 3-Oxododecanoyl-CoA + CoA in the cytosol. acetyl-CoA C-acyltransferase (decanoyl-CoA) (r) (EC 2.3.1.16), encoded by g.24921.CDS.540 or g.24921.CDS.3302 or g.24921.CDS.2326 or g.24921.CDS.355 or g.24921.CDS.2766.
- Acetyl-CoA + Dodecanoyl-CoA (n-C12:0CoA) ⇌ 3-Oxotetradecanoyl-CoA + CoA in the cytosol. acetyl-CoA C-acyltransferase (dodecanoyl-CoA) (r) (EC 2.3.1.16), encoded by g.24921.CDS.2326 or g.24921.CDS.355 or g.24921.CDS.3302 or g.24921.CDS.2766 or g.24921.CDS.540.
- Acetyl-CoA + Tetradecanoyl-CoA (n-C14:0CoA) ⇌ 3-oxopalmitoyl-CoA(4-) + CoA in the cytosol. acetyl-CoA C-acyltransferase (tetradecanoyl-CoA) (r) (EC 2.3.1.16), encoded by g.24921.CDS.540 or g.24921.CDS.3302 or g.24921.CDS.2326 or g.24921.CDS.355 or g.24921.CDS.2766.
- Acetyl-CoA + ATP + Bicarbonate → ADP + H+ + Malonyl-CoA + phosphate in the cytosol. Acetyl Coenzyme A Carboxylase (EC 6.4.1.2), encoded by 1156918.4.peg.1619.
- acyl carrier protein + Malonyl-CoA ⇌ CoA + Malonyl-[acyl-carrier protein] in the cytosol. Malonyl Coenzyme A-Acp Transacylase (EC 2.3.1.85), encoded by 1156918.4.peg.1619.
- H2O + Octanoyl-ACP (n-C8:0ACP) → acyl carrier protein + H+ + octanoate (n-C8:0) in the cytosol. fatty-acyl-ACP hydrolase (EC 3.1.2.21), encoded by g.24921.CDS.3527.
- acyl carrier protein + Acetyl-CoA ⇌ Acetyl-ACP + CoA in the cytosol. Acetyl Coenzyme A Acp Transacylase (EC 2.3.1.38), encoded by (g.24921.CDS.1577) and (g.24921.CDS.1689).
- H2O + Palmitoyl-CoA (n-C16:0CoA) → CoA + H+ + Hexadecanoate (n-C16:0) in the cytosol. fatty-acid-CoA thioesterase (hexadecanoate) (EC 3.1.2.2, 3.1.2.22), encoded by g.24921.CDS.571.
- H2O + Stearoyl-CoA (n-C18:0CoA) → CoA + H+ + octadecanoate (n-C18:0) in the cytosol. fatty-acid-CoA thioesterase (octadecanoate) (EC 3.1.2.2), encoded by g.24921.CDS.571.
- H2O + Octadecenoyl-CoA (n-C18:1CoA) → CoA + H+ + octadecenoate (n-C18:1) in the cytosol. fatty-acid-CoA thioesterase (octadecenoate), encoded by g.24921.CDS.571.

Genes: g.24921.CDS.540, g.24921.CDS.2766, g.24921.CDS.3302, g.24921.CDS.2326, g.24921.CDS.355, g.24921.CDS.1825, 1156918.4.peg.1619, g.24921.CDS.1577, g.24921.CDS.1689, g.24921.CDS.3527, g.24921.CDS.571